One subsystem of Fischerella-sp-NIES-3754 (paromita98/RECONSTRUCTION-OF-GENOME-SCALE-METABOLIC-MODEL), a genome-scale metabolic model of an organism or community that the file does not name: 10 reactions and 1 gene.

1. murein D,D-carboxypeptidase (murein5p5p) (periplasm), EC 3.4.16.4
   H2O + two linked disacharide pentapeptide murein units (uncrosslinked, middle of chain) ⇌ D-Alanine + two linked disacharide pentapeptide and tetrapeptide murein units (uncrosslinked, middle of chain)  (cytosol)
   Genes: NZ_AP017305_1_3506009_3504336

2. murein D,D-carboxypeptidase (murein5px4p) (periplasm), EC 3.4.16.4
   D-Alanine + two disacharide linked murein units, tetrapeptide corsslinked tetrapeptide (A2pm->D-ala) (middle of chain) → H2O + two disacharide linked murein units, pentapeptide crosslinked tetrapeptide (A2pm->D-ala) (middle of chain)  (cytosol)
   Genes: NZ_AP017305_1_3506009_3504336

3. murein L,D-carboxypeptidase (murein5px4p) (periplasm), EC 3.4.17.13
   H2O + two disacharide linked murein units, pentapeptide crosslinked tetrapeptide (A2pm->D-ala) (middle of chain) ⇌ Ala-Ala + two disacharide linked murein units, tripeptide crosslinked tetrapeptide (A2pm->D-ala) (middle of chain)  (cytosol)

4. murein L,D-carboxypeptidase (murein5p5p) (periplasm), EC 3.4.17.13
   H2O + two linked disacharide pentapeptide murein units (uncrosslinked, middle of chain) ⇌ Ala-Ala + two linked disacharide pentapeptide and tripeptide murein units (uncrosslinked, middle of chain)  (cytosol)

5. murein D,D-carboxypeptidase (murein5p3p) (periplasm), EC 3.4.16.4
   H2O + two linked disacharide pentapeptide and tripeptide murein units (uncrosslinked, middle of chain) ⇌ D-Alanine + two linked disacharide tetrapeptide and tripeptide murein units (uncrosslinked, middle of chain)  (cytosol)
   Genes: NZ_AP017305_1_3506009_3504336

6. murein D,D-carboxypeptidase (murein5px4px4p) (periplasm), EC 3.4.16.4
   D-Alanine + three disacharide linked murein units (tetrapeptide crosslinked tetrapeptide (A2pm->D-ala) & tetrapeptide corsslinked tetrapeptide (A2pm->D-ala)) (middle of chain) → H2O + three disacharide linked murein units (pentapeptide crosslinked tetrapeptide (A2pm->D-ala) tetrapeptide corsslinked tetrapeptide (A2pm->D-ala)) (middle of chain)  (cytosol)
   Genes: NZ_AP017305_1_3506009_3504336

7. murein D,D-carboxypeptidase (murein5p4p) (periplasm), EC 3.4.16.4
   H2O + two linked disacharide pentapeptide and tetrapeptide murein units (uncrosslinked, middle of chain) ⇌ D-Alanine + two linked disacharide tetrapeptide murein units (uncrosslinked, middle of chain)  (cytosol)
   Genes: NZ_AP017305_1_3506009_3504336

8. murein L,D-carboxypeptidase (murein4p4p) (periplasm), EC 3.4.17.13
   H2O + two linked disacharide tetrapeptide murein units (uncrosslinked, middle of chain) ⇌ D-Alanine + two linked disacharide tetrapeptide and tripeptide murein units (uncrosslinked, middle of chain)  (cytosol)

9. murein L,D-carboxypeptidase (murein4p3p) (periplasm), EC 3.4.17.13
   H2O + two linked disacharide tetrapeptide and tripeptide murein units (uncrosslinked, middle of chain) ⇌ D-Alanine + two linked disacharide tripeptide murein units (uncrosslinked, middle of chain)  (cytosol)

10. murein L,D-carboxypeptidase (murein5px3p) (periplasm), EC 3.4.17.13
   H2O + two disacharide linked murein units, pentapeptide corsslinked tripeptide (A2pm->A2pm) (middle of chain) → Ala-Ala + two disacharide linked murein units, tripeptide crosslinked tripeptide (A2pm->A2pm) (middle of chain)  (cytosol)

Subsystem: peptidoglycan maturation (meso-diaminopimelate containing)